One subsystem of Genome-scale model of Yarrowia lipolytica W29 (yhong075-sketch/iyali26_gem), a genome-scale metabolic model of Yarrowia lipolytica: 34 reactions and 9 genes.

reaction | equation | compartment | EC | gene rule | PMID
cis-prenyltransferase step 01 | farnesyl diphosphate + isopentenyl diphosphate + 3 H+_p+1 → diphosphate + geranylgeranyl diphosphate | lipid particle | 2.5.1.29, 2.5.1.- | YALI1_C26036g [YALI1C26036g] or YALI1_D21543g [YALI1D21543g] | -
cis-prenyltransferase step 02 | isopentenyl diphosphate + geranylgeranyl diphosphate → diphosphate + pentaprenyl diphosphate | lipid particle | 2.5.1.81, 2.5.1.- | YALI1_C26036g [YALI1C26036g] or YALI1_D21543g [YALI1D21543g] | -
cis-prenyltransferase step 03 | isopentenyl diphosphate + pentaprenyl diphosphate → diphosphate + hexaprenyl diphosphate | lipid particle | 2.5.1.- | YALI1_C26036g [YALI1C26036g] or YALI1_D21543g [YALI1D21543g] | -
cis-prenyltransferase step 04 | isopentenyl diphosphate + hexaprenyl diphosphate → diphosphate + heptaprenyl diphosphate | lipid particle | 2.5.1.- | YALI1_C26036g [YALI1C26036g] or YALI1_D21543g [YALI1D21543g] | -
cis-prenyltransferase step 05 | isopentenyl diphosphate + heptaprenyl diphosphate → diphosphate + octaprenyl diphosphate | lipid particle | 2.5.1.- | YALI1_C26036g [YALI1C26036g] or YALI1_D21543g [YALI1D21543g] | -
cis-prenyltransferase step 06 | isopentenyl diphosphate + octaprenyl diphosphate → diphosphate + nonaprenyl diphosphate | lipid particle | 2.5.1.85, 2.5.1.- | YALI1_C26036g [YALI1C26036g] or YALI1_D21543g [YALI1D21543g] | -
cis-prenyltransferase step 07 | isopentenyl diphosphate + nonaprenyl diphosphate → diphosphate + decaprenyl diphosphate | lipid particle | 2.5.1.- | YALI1_C26036g [YALI1C26036g] or YALI1_D21543g [YALI1D21543g] | -
cis-prenyltransferase step 08 | isopentenyl diphosphate + decaprenyl diphosphate → diphosphate + undecaprenyl diphosphate | lipid particle | 2.5.1.87, 2.5.1.- | YALI1_C26036g [YALI1C26036g] or YALI1_D21543g [YALI1D21543g] | -
cis-prenyltransferase step 09 | isopentenyl diphosphate + undecaprenyl diphosphate → diphosphate + dodecaprenyl diphosphate | lipid particle | 2.5.1.87, 2.5.1.- | YALI1_C26036g [YALI1C26036g] or YALI1_D21543g [YALI1D21543g] | -
cis-prenyltransferase step 10 | isopentenyl diphosphate + dodecaprenyl diphosphate → diphosphate + tridecaprenyl diphosphate | lipid particle | 2.5.1.87, 2.5.1.- | YALI1_C26036g [YALI1C26036g] or YALI1_D21543g [YALI1D21543g] | -
cis-prenyltransferase step 11 | isopentenyl diphosphate + tridecaprenyl diphosphate → diphosphate + tetradecaprenyl diphosphate | lipid particle | 2.5.1.87, 2.5.1.- | YALI1_C26036g [YALI1C26036g] or YALI1_D21543g [YALI1D21543g] | -
cis-prenyltransferase step 12 | isopentenyl diphosphate + tetradecaprenyl diphosphate → diphosphate + pentadecaprenyl diphosphate | lipid particle | 2.5.1.87, 2.5.1.- | YALI1_C26036g [YALI1C26036g] or YALI1_D21543g [YALI1D21543g] | -
cis-prenyltransferase step 13 | isopentenyl diphosphate + pentadecaprenyl diphosphate → diphosphate + hexadecaprenyl diphosphate | lipid particle | 2.5.1.87, 2.5.1.- | YALI1_C26036g [YALI1C26036g] or YALI1_D21543g [YALI1D21543g] | -
cis-prenyltransferase step 14 | isopentenyl diphosphate + hexadecaprenyl diphosphate ⇌ diphosphate + heptadecaprenyl diphosphate | lipid particle | 2.5.1.87, 2.5.1.- | YALI1_C26036g [YALI1C26036g] or YALI1_D21543g [YALI1D21543g] | -
cis-prenyltransferase step 15 | isopentenyl diphosphate + heptadecaprenyl diphosphate ⇌ diphosphate + octadecaprenyl diphosphate | lipid particle | 2.5.1.87, 2.5.1.- | YALI1_C26036g [YALI1C26036g] or YALI1_D21543g [YALI1D21543g] | -
cis-prenyltransferase step 16 | isopentenyl diphosphate + octadecaprenyl diphosphate → diphosphate + nonadecaprenyl diphosphate | lipid particle | 2.5.1.87, 2.5.1.- | YALI1_C26036g [YALI1C26036g] or YALI1_D21543g [YALI1D21543g] | -
cis-prenyltransferase step 17 | isopentenyl diphosphate + nonadecaprenyl diphosphate → diphosphate + icosaprenyl diphosphate | lipid particle | 2.5.1.87, 2.5.1.- | YALI1_C26036g [YALI1C26036g] or YALI1_D21543g [YALI1D21543g] | -
cis-prenyltransferase step 18 | isopentenyl diphosphate + icosaprenyl diphosphate → diphosphate + henicosaprenyl diphosphate | lipid particle | 2.5.1.87, 2.5.1.- | YALI1_C26036g [YALI1C26036g] or YALI1_D21543g [YALI1D21543g] | -
cis-prenyltransferase step 19 | isopentenyl diphosphate + henicosaprenyl diphosphate → diphosphate + docosaprenyl diphosphate | lipid particle | 2.5.1.87, 2.5.1.- | YALI1_C26036g [YALI1C26036g] or YALI1_D21543g [YALI1D21543g] | -
dimethylallyltranstransferase | isopentenyl diphosphate + prenyl diphosphate + 3 H+_p+1 → diphosphate + geranyl diphosphate | cytoplasm | 2.5.1.1, 2.5.1.10 | YALI1_E06759g [YALI1E06759g] | -
geranyltranstransferase | isopentenyl diphosphate + geranyl diphosphate → diphosphate + farnesyl diphosphate + 3 H+_p+1 | cytoplasm | 2.5.1.10, 2.5.1.1 | YALI1_E06759g [YALI1E06759g] | -
farnesyltranstransferase | isopentenyl diphosphate + farnesyl diphosphate + 3 H+_p+1 → diphosphate + geranylgeranyl diphosphate | cytoplasm | 2.5.1.29 | YALI1_D21022g [YALI1D21022g] | -
geranylgeranyltranstransferase | isopentenyl diphosphate + geranylgeranyl diphosphate → diphosphate + pentaprenyl diphosphate | cytoplasm | 2.5.1.-, 2.5.1.81 | - | -
hydroxymethylglutaryl CoA reductase | 2 H+_p+1 + 2 NADPH + 3-hydroxy-3-methylglutaryl-CoA → 2 NADP(+)_C21H28N7O17P3 + coenzyme A + (R)-mevalonate | cytoplasm | 1.1.1.34 | YALI1_E05731g [YALI1E05731g] | -
mevalonate kinase (atp) | ATP + (R)-mevalonate → ADP + (R)-5-phosphomevalonic acid | cytoplasm | 2.7.1.36 | YALI1_B21004g [YALI1B21004g] | -
phosphomevalonate kinase | ATP + (R)-5-phosphomevalonic acid → ADP + (R)-5-diphosphomevalonic acid | cytoplasm | 2.7.4.2 | COBRAProtein569 [YALI1E07506g] | -
mevalonate pyrophoshate decarboxylase | ATP + (R)-5-diphosphomevalonic acid → phosphate + carbon dioxide + ADP + isopentenyl diphosphate | cytoplasm | 4.1.1.33 | YALI1_F08363g [YALI1F08363g] | -
isopentenyl-diphosphate D-isomerase | isopentenyl diphosphate ⇌ prenyl diphosphate + 3 H+_p+1 | cytoplasm | 5.3.3.2 | YALI1_F06018g [YALI1F06018g] | -
(2E,6E)-farnesyl-diphosphate:isopentenyl-diphosphate cistransferase (adding 10-55 isopentenyl units) | 2 H+_p+1 + isopentenyl diphosphate + trans,trans-Farnesyl diphosphate → diphosphate + Dehydrodolichol diphosphate | cytoplasm | 2.5.1.- | YALI1_C26036g [YALI1C26036g] or YALI1_D21543g [YALI1D21543g] | -
NO NAME | 6.5 oxygen + Dehydrodolichol diphosphate → 3 H2O + 5 carbon dioxide + Dolichyl diphosphate | cytoplasm | - | - | -
Geranyl-diphosphate:isopentenyl-diphosphate geranyltrans-transferase | isopentenyl diphosphate + geranyl diphosphate → diphosphate + trans,trans-Farnesyl diphosphate | cytoplasm | 2.5.1.1, 2.5.1.10 | YALI1_D21022g [YALI1D21022g] or YALI1_E06759g [YALI1E06759g] | -
mevalonate kinase (ctp) | CTP + (R)-mevalonate → CDP + (R)-5-phosphomevalonic acid | cytoplasm | 2.7.1.36 | YALI1_B21004g [YALI1B21004g] | -
mevalonate kinase (gtp) | GTP + (R)-mevalonate → GDP + (R)-5-phosphomevalonic acid | cytoplasm | 2.7.1.36 | YALI1_B21004g [YALI1B21004g] | -
mevalonate kinase (UTP) | UTP + (R)-mevalonate → UDP + (R)-5-phosphomevalonic acid | cytoplasm | 2.7.1.36 | YALI1_B21004g [YALI1B21004g] | -

Genes: YALI1_C26036g, YALI1_D21543g, YALI1_E06759g, YALI1_D21022g, YALI1_E05731g, YALI1_F06018g, YALI1_B21004g, YALI1_F08363g, COBRAProtein569

Subsystem: Terpenoid backbone biosynthesis